EMBL GEMs Anaerotruncus colihominis DSM 17241: Nucleotides and nucleic acids
Organism: Anaerotruncus colihominis DSM 17241
6 reactions and 2 genes.
The model file names no subsystems; reactions are grouped by the subsystem or pathway that their identifiers have in BiGG, VMH, KEGG or MetaCyc, so a group may be only a fragment of its pathway.

1. 3  nucleotidase  3  AMP, EC 3.1.3.6
   H2O + 3'-AMP → Adenosine + Phosphate  (cytosol)
   Genes: NQ528_RS04980 [WP_006874115_1]

2. 3  nucleotidase  3  UMP, EC 3.1.3.6
   H2O + 3'-UMP → Phosphate + Uridine  (cytosol)
   Genes: NQ528_RS04980 [WP_006874115_1]

3. 3  nucleotidase  3  cMP, EC 3.1.3.6
   H2O + 3'-cmp → Cytidine + Phosphate  (cytosol)
   Genes: NQ528_RS04980 [WP_006874115_1]

4. 3  nucleotidase  guanosine 3  phosphate, EC 3.1.3.6
   H2O + 3'-GMP → Guanosine + Phosphate  (cytosol)
   Genes: NQ528_RS04980 [WP_006874115_1]

5. Phosphoribosylaminoimidazole synthetase, EC 6.3.3.1
   ATP + 2-(Formamido)-N1-(5-phospho-D-ribosyl)acetamidine → ADP + 5-amino-1-(5-phospho-D-ribosyl)imidazole + H+ + Phosphate  (cytosol)
   Genes: purM [WP_006877191_1]

6. Uricase, EC 1.7.3.3
   2 H2O + O2 + Urate → Allantoin + CO2 + Hydrogen peroxide  (cytosol)